# Galactose metabolism - Candidatus Arthromitus sp. SFB-mouse-Yit
KEGG pathway asm00052
Organism: Candidatus Arthromitus sp. SFB-mouse-Yit (Prokaryotes > Bacteria > Clostridia > Neoarthromitus)
Projected from a reference pathway through KEGG orthologs, so not all of it need apply to this organism.
Class: Metabolism > Carbohydrate metabolism

Reactions:
- UDP-alpha-D-galactose <=> UDP-glucose. UDP-glucose <=> UDP-alpha-D-galactose (R00291, EC 5.1.3.2). Catalysed by UDP-glucose 4-epimerase: galE (MOUSESFB_0328).
- D-Tagatose 6-phosphate <=> D-Tagatose 1,6-bisphosphate. D-Tagatose 6-phosphate + ATP <=> D-Tagatose 1,6-bisphosphate + ADP (R03236, EC 2.7.1.11). Catalysed by 6-phosphofructokinase 1: pfkA2 (MOUSESFB_0083); ATP-dependent phosphofructokinase / diphosphate-dependent phosphofructokinase: MOUSESFB_1144.
- D-Tagatose 6-phosphate <=> D-Tagatose 1,6-bisphosphate. CTP + D-Tagatose 6-phosphate <=> CDP + D-Tagatose 1,6-bisphosphate (R03237, EC 2.7.1.11). Catalysed by 6-phosphofructokinase 1: pfkA2.
- D-Tagatose 6-phosphate <=> D-Tagatose 1,6-bisphosphate. UTP + D-Tagatose 6-phosphate <=> UDP + D-Tagatose 1,6-bisphosphate (R03238, EC 2.7.1.11). Catalysed by 6-phosphofructokinase 1: pfkA2.
- D-Tagatose 6-phosphate <=> D-Tagatose 1,6-bisphosphate. ITP + D-Tagatose 6-phosphate <=> IDP + D-Tagatose 1,6-bisphosphate (R03239, EC 2.7.1.11). Catalysed by 6-phosphofructokinase 1: pfkA2.
- Lactose => alpha-D-Glucose + D-Galactose. Lactose + H2O <=> alpha-D-Glucose + D-Galactose (R01678, EC 3.2.1.23). Catalysed by beta-galactosidase: lacZ (MOUSESFB_0170).
- alpha-D-Glucose <=> alpha-D-Glucose 6-phosphate. ATP + alpha-D-Glucose <=> ADP + alpha-D-Glucose 6-phosphate (R01786, EC 2.7.1.2). Catalysed by glucokinase: MOUSESFB_0263, glk (MOUSESFB_0729).
- Galactan => D-Galactose. Galactan + H2O <=> D-Galactose + Galactan (R01105, EC 3.2.1.23). Catalysed by beta-galactosidase: lacZ.
- Sucrose => D-Glucose + D-Fructose. Sucrose + H2O <=> D-Fructose + D-Glucose (R00801, EC 3.2.1.20). Catalysed by alpha-glucosidase: MOUSESFB_0741.
- D-Glucose 1-phosphate <=> UDP-glucose. UTP + D-Glucose 1-phosphate <=> Diphosphate + UDP-glucose (R00289, EC 2.7.7.9). Catalysed by UTP--glucose-1-phosphate uridylyltransferase: MOUSESFB_0056.
- D-Glucose 1-phosphate <=> alpha-D-Glucose 6-phosphate (R00959, EC 5.4.2.2). Catalysed by phosphoglucomutase: MOUSESFB_0863.
